One subsystem of SRR9206027.asm1 (Gibbons-Lab/2021_microbiome_course_data), a genome-scale metabolic model of an organism or community that the file does not name: 17 reactions and 28 genes.
The model file names no subsystems; reactions are grouped by the subsystem or pathway that their identifiers have in BiGG, VMH, KEGG or MetaCyc, so a group may be only a fragment of its pathway.

1. 3-sulfino-alanine transaminase (irreversible), EC 2.6.1.1
   3-Sulfino-L-alanine + 2-Oxoglutarate + H+ <=> 3-Sulfinopyruvate + L-Glutamate  (cytosol)
   Genes: k141_113_25 or k141_37_45

2. Alanyl aminopeptidase (cys-gly), EC 3.4.11.1, 3.4.11.2, 3.4.11.23, 3.4.13.-, 3.4.13.18
   Cys Gly + H2O => L-Cysteine + Glycine  (cytosol)
   Genes: k141_131_137 or k141_132_206 or k141_25_171 or (k141_165_39 and k141_44_2)

3. Cysteine Desulfhydrase, EC 4.4.1.1, 4.4.1.28, 4.4.1.8
   L-Cysteine + H2O => Hydrogen sulfide + Ammonium + Pyruvate  (cytosol)
   Genes: k141_132_86 or k141_37_58 or k141_39_250 or k141_50_13 or k141_64_102

4. Cysteine synthase, EC 2.5.1.47, 2.5.1.65
   O-Acetyl-L-serine + Hydrogen sulfide => Acetate + L-Cysteine + H+  (cytosol)
   Genes: k141_134_9 or k141_39_250 or k141_98_228

5. Cysteine desulfurase
   L-Cysteine <=> L-Alanine + Sulfur  (cytosol)
   Genes: k141_120_101

6. Cysteine transaminase, EC 2.6.1.1, 2.6.1.3
   2-Oxoglutarate + L-Cysteine => L-Glutamate + Mercaptopyruvate  (cytosol)
   Genes: k141_113_25 or k141_162_174 or k141_37_45

7. Cysteine synthase, EC 2.5.1.47, 2.5.1.65
   O-Acetyl-L-serine + Hydrogen sulfide => Acetate + L-Cysteine + H+  (cytosol)
   Genes: k141_98_228

8. ASPA2
   3-Sulfino-L-alanine + 2-Oxoglutarate + H+ => 3-Sulfinopyruvate + L-Glutamate  (cytosol)
   Genes: k141_113_25

9. Sulfate adenyltransferase, EC 2.7.7.4
   ATP + GTP + H2O + Sulfate => Adenosine 5'-phosphosulfate + GDP + Phosphate + Diphosphate  (cytosol)
   Genes: k141_28_25 and k141_28_26

10. Adenylyl-sulfate kinase, EC 2.7.1.25
   Adenosine 5'-phosphosulfate + ATP => ADP + H+ + 3'-Phosphoadenylyl sulfate  (cytosol)
   Genes: k141_28_25 or k141_28_27 or (k141_28_25 and k141_28_26)

11. Phosphoadenylyl-sulfate reductase (thioredoxin), EC 1.8.4.8
   3'-Phosphoadenylyl sulfate + Reduced thioredoxin => 2 H+ + Adenosine 3',5'-bisphosphate + Sulfite + Oxidized thioredoxin  (cytosol)
   Genes: k141_101_44 or k141_39_145 or k141_99_112

12. 3',5'-bisphosphate nucleotidase, EC 3.1.3.7, 3.1.3.97
   H2O + Adenosine 3',5'-bisphosphate => AMP + Phosphate  (cytosol)
   Genes: k141_28_29

13. Sulfite reductase (NADPH2), EC 1.8.1.2
   5 H+ + 3 NADPH + Sulfite => 3 H2O + Hydrogen sulfide + 3 NADP+  (cytosol)
   Genes: k141_131_12 or k141_25_118

14. Serine O-acetyltransferase, EC 2.3.1.30
   Acetyl-CoA + L-Serine <=> O-Acetyl-L-serine + CoA  (cytosol)
   Genes: k141_46_7 or k141_98_14

15. Cysteine synthase  Thiosulfate, EC 2.5.1.47, 2.5.1.49, 4.2.99.8
   O-Acetyl-L-serine + Reduced thioredoxin + Thiosulfate => Acetate + L-Cysteine + H+ + Sulfite + Oxidized thioredoxin  (cytosol)
   Genes: k141_39_250 or k141_98_228

16. O-acetyl-L-serine sulfhydrylase, EC 2.5.1.47
   O-Acetyl-L-serine + Thiosulfate => Acetate + S-Sulfo-L-cysteine  (cytosol)
   Genes: k141_10_2 or k141_98_228

17. S-sulfo-L-cysteine sulfite lyase
   2 Reduced glutathione + S-Sulfo-L-cysteine => L-Cysteine + Oxidized glutathione + H+ + Sulfite  (cytosol)

Subsystem: Cysteine Metabolism